One subsystem of blankName (saracardoso/Metabolic_Models), a genome-scale metabolic model of Homo sapiens: 7 reactions and 18 genes.

1. MAR01436, EC 6.2.1.16
   acetoacetate + ATP + CoA => acetoacetyl-CoA + AMP + PPi  (cytosol)
   Genes: AACS
   Evidence: PMID 4073493

2. MAR01434, EC 2.3.1.9
   acetoacetyl-CoA + CoA => 2 acetyl-CoA  (cytosol)
   Genes: ACAT2
   Evidence: PMID 10064897, 10806397, 1121274, 11330060, 15733928, 1679347, 16927236, 17236799, 1735445, 1979337, 3194209, 6131897, 6378901, 7911016, 8241273 Closed in the default model.

3. MAR03163, EC 1.3.99.3
   butyryl-CoA + FAD => crotonyl-CoA + FADH2  (mitochondria)
   Genes: ACAD10 or ACADM or ACADS or ACAD8 or ACAD9 or ACADSB or ACAD11
   Evidence: PMID 13295225, 3597357 Closed in the default model.

4. MAR07709, EC 4.2.1.55
   (R)-3-hydroxybutanoyl-CoA <=> crotonyl-CoA + H2O  (mitochondria)
   Genes: ECHDC2

5. MAR04461, EC 1.1.1.30
   (R)-3-hydroxybutanoate + NAD+ <=> acetoacetate + H+ + NADH  (mitochondria)
   Genes: BDH1 or BDH2
   Evidence: PMID 1639787, 3355176, 3705199, 475768, 719045, 7686368, 8608144, 8679568

6. MAR04604, EC 2.3.3.10
   acetoacetyl-CoA + acetyl-CoA + H2O => CoA + H+ + HMG-CoA  (peroxisome)
   Genes: HMGCS1
   Evidence: PMID 11087424, 11108725, 1358203, 7893153

7. MAR05351, EC 1.1.1.27
   2-hydroxybutyrate + NAD+ <=> 2-oxobutyrate + H+ + NADH  (cytosol)
   Genes: LDHB or UEVLD or LDHC or LDHAL6A or LDHAL6B

Genes: ACAT2, AACS, ACAD10, ACADM, ACADS, ACAD8, ACAD9, ACADSB, ACAD11, BDH1, BDH2, HMGCS1, LDHB, UEVLD, LDHC, LDHAL6A, LDHAL6B, ECHDC2

Subsystem: Butanoate metabolism